AGORA2 Campylobacter coli 317 04: Cholesterol metabolism
Organism: Campylobacter coli 317 04
4 reactions and 3 genes.

1. Dimethylallyltranstransferase, EC 2.5.1.1
   Dimethylallyl diphosphate + Isopentenyl diphosphate → Geranyl diphosphate + Diphosphate  (cytosol)
   Genes: unknown gene and CCO71_RS08055 and unknown genes

2. Geranyltranstransferase, EC 2.5.1.10
   Geranyl diphosphate + Isopentenyl diphosphate → Farnesyl diphosphate + Diphosphate  (cytosol)
   Genes: unknown genes and CCO71_RS08055) or CCO71_RS08055

3. Farnesyltranstransferase (Trans, Trans, Cis-Geranylgeranyl Diphosphate-Generating), EC 2.5.1.-
   Farnesyl diphosphate + Isopentenyl diphosphate → Diphosphate + trans,trans,cis-Geranylgeranyl diphosphate  (cytosol)
   Genes: CCO71_RS07480

4. Squalene epoxidase (nad[c])
   H+ + NADH + O2 + squalene → (S)-2,3-epoxysqualene + H2O + NAD+  (cytosol)
   Genes: WP_002825631.1

Genes: CCO71_RS08055, CCO71_RS07480, WP_002825631.1